Pathway: Pyruvate metabolism - Listeria monocytogenes La111 (serotype 1/2a)
KEGG pathway lmoe00620
Organism: Listeria monocytogenes La111 (serotype 1/2a) (Prokaryotes > Bacteria > Bacilli > Listeria)
Genes are placed on KEGG's reference pathway by orthology. The organism may not use every step.
Class: Metabolism > Carbohydrate metabolism

[Pyruvate oxidation, pyruvate => acetyl-CoA (module M00307, complete in this genome)]
(1) Pyruvate + Thiamin diphosphate => 2-(alpha-Hydroxyethyl)thiamine diphosphate. Pyruvate + Thiamin diphosphate <=> 2-(alpha-Hydroxyethyl)thiamine diphosphate + CO2 (R00014, EC 1.2.4.1). Catalysed by pyruvate dehydrogenase E1 component subunit alpha: BN418_1269; pyruvate dehydrogenase E1 component subunit beta: BN418_1270.
(2) 2-(alpha-Hydroxyethyl)thiamine diphosphate + Enzyme N6-(lipoyl)lysine <=> [Dihydrolipoyllysine-residue acetyltransferase] S-acetyldihydrolipoyllysine + Thiamin diphosphate (R03270, EC 1.2.4.1). Catalysed by pyruvate dehydrogenase E1 component subunit alpha: BN418_1269; pyruvate dehydrogenase E1 component subunit beta: BN418_1270.
(3) [Dihydrolipoyllysine-residue acetyltransferase] S-acetyldihydrolipoyllysine <=> Acetyl-CoA + Enzyme N6-(dihydrolipoyl)lysine. Acetyl-CoA + Enzyme N6-(dihydrolipoyl)lysine <=> CoA + [Dihydrolipoyllysine-residue acetyltransferase] S-acetyldihydrolipoyllysine (R02569, EC 2.3.1.12). Catalysed by pyruvate dehydrogenase E2 component (dihydrolipoyllysine-residue acetyltransferase): BN418_1272.
  Alternative to steps 1-3: Pyruvate => Acetyl-CoA. Pyruvate + CoA + NAD+ <=> Acetyl-CoA + CO2 + NADH + H+ (R00209, EC 1.2.1.104). Catalysed by pyruvate dehydrogenase E1 component subunit alpha: BN418_1269; pyruvate dehydrogenase E1 component subunit beta: BN418_1270; dihydrolipoyl dehydrogenase: BN418_1273, BN418_1610; pyruvate dehydrogenase E2 component (dihydrolipoyllysine-residue acetyltransferase): BN418_1272.
(4) Enzyme N6-(dihydrolipoyl)lysine <=> Enzyme N6-(lipoyl)lysine. Enzyme N6-(dihydrolipoyl)lysine + NAD+ <=> Enzyme N6-(lipoyl)lysine + NADH + H+ (R07618, EC 1.8.1.4). Catalysed by dihydrolipoyl dehydrogenase: BN418_1273, BN418_1610.

[Phosphate acetyltransferase-acetate kinase pathway, acetyl-CoA => acetate (module M00579, complete in this genome)]
(1) Acetyl-CoA <=> Acetyl phosphate. Acetyl-CoA + Orthophosphate <=> CoA + Acetyl phosphate (R00230, EC 2.3.1.8). Catalysed by phosphate acetyltransferase: BN418_2530.
(2) Acetyl phosphate <=> Acetate. ATP + Acetate <=> ADP + Acetyl phosphate (R00315, EC 2.7.2.1). Catalysed by acetate kinase: BN418_1371.

[Further reactions]
  Pyruvate <=> Phosphoenolpyruvate. ATP + Pyruvate + Orthophosphate <=> AMP + Phosphoenolpyruvate + Diphosphate (R00206, EC 2.7.9.1). Catalysed by pyruvate, orthophosphate dikinase: BN418_2246.
  Phosphoenolpyruvate => Pyruvate. ATP + Pyruvate <=> ADP + Phosphoenolpyruvate (R00200, EC 2.7.1.40). Catalysed by pyruvate kinase: BN418_1838.
  Pyruvate => Acetyl phosphate. Pyruvate + Orthophosphate + Oxygen <=> Acetyl phosphate + Hydrogen peroxide + CO2 (R00207, EC 1.2.3.3). Catalysed by pyruvate oxidase: BN418_0836.
  Acetyl phosphate => Acetate. Acetyl phosphate + H2O <=> Acetate + Orthophosphate (R00317, EC 3.6.1.7). Catalysed by acylphosphatase: BN418_1625.
  Acetyl-CoA + Formate <=> Pyruvate. Acetyl-CoA + Formate <=> CoA + Pyruvate (R00212, EC 2.3.1.54). Catalysed by formate C-acetyltransferase: BN418_1652, BN418_2302.
  Acetyl-CoA => Acetoacetyl-CoA. 2 Acetyl-CoA <=> CoA + Acetoacetyl-CoA (R00238, EC 2.3.1.9). Catalysed by acetyl-CoA C-acetyltransferase: BN418_1660.
  Pyruvate => Oxaloacetate. ATP + Pyruvate + HCO3- <=> ADP + Orthophosphate + Oxaloacetate (R00344, EC 6.4.1.1). Catalysed by pyruvate carboxylase: BN418_1290.
  Acetyl-CoA => Malonyl-CoA. ATP + Acetyl-CoA + HCO3- <=> ADP + Orthophosphate + Malonyl-CoA (R00742, EC 6.4.1.2). Catalysed by acetyl-CoA carboxylase, biotin carboxylase subunit: BN418_1596; acetyl-CoA carboxylase carboxyl transferase subunit alpha: BN418_1840; acetyl-CoA carboxylase carboxyl transferase subunit beta: BN418_1842; acetyl-CoA carboxylase biotin carboxyl carrier protein: BN418_1595.
  Acetyl-CoA => alpha-Isopropylmalate. alpha-Isopropylmalate + CoA <=> Acetyl-CoA + 3-Methyl-2-oxobutanoic acid + H2O (R01213, EC 2.3.3.13). Catalysed by 2-isopropylmalate synthase: BN418_2383.
  Phosphoenolpyruvate => Pyruvate. Nucleoside triphosphate + Pyruvate <=> NDP + Phosphoenolpyruvate (R02320, EC 2.7.1.40). Catalysed by pyruvate kinase: BN418_1838.
  (S)-Malate <=> Fumarate. (S)-Malate <=> Fumarate + H2O (R01082, EC 4.2.1.2). Catalysed by fumarate hydratase, class II: BN418_2676.
  (S)-Malate => (S)-Lactate. (S)-Malate <=> (S)-Lactate + CO2 (R11074, EC 4.1.1.101). Catalysed by malolactic enzyme: BN418_2299.
  (S)-Lactate <=> Pyruvate. (S)-Lactate + NAD+ <=> Pyruvate + NADH + H+ (R00703, EC 1.1.1.27). Catalysed by L-lactate dehydrogenase: BN418_0221, BN418_1797, BN418_1973.
  Acetaldehyde <=> Acetyl-CoA. Acetaldehyde + CoA + NAD+ <=> Acetyl-CoA + NADH + H+ (R00228, EC 1.2.1.10). Catalysed by acetaldehyde dehydrogenase (acetylating): BN418_1383; acetaldehyde dehydrogenase / alcohol dehydrogenase: BN418_1925.
  Ethanol <=> Acetaldehyde. Ethanol + NAD+ <=> Acetaldehyde + NADH + H+ (R00754, EC 1.1.1.1). Catalysed by acetaldehyde dehydrogenase / alcohol dehydrogenase: BN418_1925.
  (R)-S-Lactoylglutathione => (R)-Lactate. (R)-S-Lactoylglutathione + H2O <=> Glutathione + (R)-Lactate (R01736, EC 3.1.2.6). Catalysed by hydroxyacylglutathione hydrolase: BN418_2612.
  Methylglyoxal <=> (S)-Lactaldehyde. (S)-Lactaldehyde + NADP+ <=> Methylglyoxal + NADPH + H+ (R02260, EC 1.1.1.283). Catalysed by methylglyoxal/glyoxal reductase: BN418_0968.
  (R)-S-Lactoylglutathione <=> Methylglyoxal. (R)-S-Lactoylglutathione <=> Glutathione + Methylglyoxal (R02530, EC 4.4.1.5). Catalysed by lactoylglutathione lyase: BN418_0464, BN418_2249, BN418_2613.

[Other genes on the map]
  BN418_2720: Uncharacterized protein yisK [K29029; EC 5.3.2.2]

[Modules complete in this genome]
  Phosphate acetyltransferase-acetate kinase pathway, acetyl-CoA => acetate (M00579)
  Pyruvate oxidation, pyruvate => acetyl-CoA (M00307)
